AGORA 1.03 Dorea formicigenerans ATCC 27755: genome-scale metabolic model of Dorea formicigenerans ATCC 27755
AGORA reconstructs the metabolism of human gut microbes semi-automatically (Magnusdottir et al. 2017, PMID 27893703).

The model has 1275 reactions, 1122 metabolites and 734 genes. Metabolites by compartment: cytosol 986, extracellular space 136.

Subsystems (reactions, genes):
- Glycerophospholipid metabolism: 175, 21
- Exchange/demand reaction: 146, 113
- Transport, extracellular: 143, 93
- Fatty acid synthesis: 106, 11
- Nucleotide interconversion: 61, 26
- Cell wall biosynthesis: 48, 19
- Vitamin B12 metabolism: 31, 20
- Folate metabolism: 31, 20
- Glycolysis/gluconeogenesis: 27, 34
- Valine, leucine, and isoleucine metabolism: 25, 18
- Methionine and cysteine metabolism: 20, 22
- NAD metabolism: 19, 16
- Pyruvate metabolism: 18, 25
- Peptide metabolism: 18, 4
- Glycine, serine, alanine, and threonine metabolism: 18, 24
- Starch and sucrose metabolism: 18, 12
- Arginine and proline metabolism: 17, 19
- Ubiquinone and other terpenoid-quinone biosynthesis: 17, 0
- Pentose phosphate pathway: 17, 19
- Aminosugar metabolism: 14, 13
- Vitamin B2 metabolism: 14, 12
- Pyrimidine synthesis: 14, 17
- Terpenoid backbone biosynthesis: 14, 10
- Pyrimidine catabolism: 14, 10
- Pentose and glucuronate interconversions: 13, 11
- Purine catabolism: 13, 9
- Phenylalanine metabolism: 13, 14
- Citric acid cycle: 13, 12
- Histidine metabolism: 12, 13
- Purine synthesis: 11, 11
- CoA synthesis: 10, 10
- Propanoate metabolism: 10, 12
- Alanine and aspartate metabolism: 9, 10
- Thiamine metabolism: 9, 9
- Tryptophan metabolism: 9, 3
- Glyoxylate and dicarboxylate metabolism: 9, 13
- Lysine metabolism: 8, 7
- Vitamin B6 metabolism: 8, 11
- Reactions with no subsystem: 8, 29
- Heme synthesis: 8, 3
- Glutamate metabolism: 7, 9
- Galactose metabolism: 7, 7
- Fructose and mannose metabolism: 7, 8
- Tyrosine metabolism: 6, 5
- Urea cycle: 6, 6
- Cholesterol metabolism: 5, 4
- Unassigned: 5, 7
- Nucleotide salvage pathway: 4, 2
- Sulfur metabolism: 4, 6
- beta-Alanine metabolism: 3, 2
- Fatty acid oxidation: 3, 4
- Inositol phosphate metabolism: 2, 2
- Glutathione metabolism: 2, 4
- Biotin metabolism: 2, 6
- Benzoate degradation: 2, 2
- Nucleotide sugar metabolism: 2, 2
- tRNA Charging: 2, 1
- Squalene and cholesterol synthesis: 2, 3
- Lipopolysaccharide biosynthesis: 2, 2
- Bile acid metabolism: 1, 1
- Aminobenzoate degradation: 1, 1
- Ascorbate and aldarate metabolism: 1, 1
- Tetrahydrobiopterin metabolism: 1, 1
- Nitrogen metabolism: 1, 1
- Butanoate metabolism: 1, 1
- Oxidative phosphorylation: 1, 1
- Vitamin A metabolism: 1, 1
- Lipoate metabolism: 1, 1
- Carbon fixation in photosynthetic organisms: 1, 1
- Selenoamino acid metabolism: 1, 1
- Plant polysaccharide degradation: 1, 1
- ROS detoxification: 1, 6
- Bile acid synthesis: 1, 1

Biomass reaction biomass137: 0.0079397 10-Formyltetrahydrofolate + 0.0079397 2-Demethylmenaquinone 8 + 0.0079397 5-Methyltetrahydrofolate + 0.0079397 acyl carrier protein + 0.0018061 Peptidoglycan polymer (n subunits) + 0.0079397 Adenosylcobalamin + 0.0018061 Anteisoheptadecanoyllipoteichoic acid (n=24), linked, unsubstituted + 0.0018061 Anteisoheptadecanoyllipoteichoic acid (n=24), linked, N-acetyl-D-glucosamine + 0.0018061 Anteisoheptadecanoyllipoteichoic acid (n=24), linked, D-alanine substituted + 0.0018061 Anteisoheptadecanoyllipoteichoic acid (n=24), linked, glucose substituted + 0.26756 L-alanine + 0.0079397 S-Adenosyl-L-methionine + 0.1934 L-argininium(1+) + 0.14833 L-asparagine + 0.14833 L-aspartate(1-) + 41.2914 ATP + 0.0079397 calcium(2+) + 0.0079397 Chloride + 0.0085871 cardiolipin (tetraoctadecanoyl, n-C18:0) + 0.0085871 cardiolipin (14-methyl-hexadecanoyl, anteiso-C17) + 0.0085871 cardiolipin (15-methyl-hexadecanoyl, iso-C17) + 0.0079397 Coenzyme A + 0.0079397 Co2+ + 0.026124 CTP + 0.0079397 Cu2+ + 0.056954 L-cysteine + 0.015864 dATP + 0.011012 dCTP + 0.011012 dGTP + DNA replication + 0.015864 dTTP + 0.0079397 Flavin adenine dinucleotide oxidized + 0.0079397 Fe2+ + 0.0079397 Fe3+ + 0.26101 L-glutamine + 0.26101 L-glutamate(1-) + 0.40933 Glycine + 0.0018061 glycerol teichoic acid (n=45), linked, unsubstituted + 0.0018061 glycerol teichoic acid (n=45), linked, D-ala substituted + 0.0018061 glycerol teichoic acid (n=45), linked, glucose substituted + 0.0079397 Reduced glutathione + 0.042403 GTP + 41.257 proton + 0.081948 L-histidine + 0.0018061 Isoheptadecanoyllipoteichoic acid (n=24), linked, unsubstituted + 0.0018061 Isoheptadecanoyllipoteichoic acid (n=24), linked, N-acetyl-D-glucosamine + 0.0018061 Isoheptadecanoyllipoteichoic acid (n=24), linked, D-alanine substituted + 0.0018061 Isoheptadecanoyllipoteichoic acid (n=24), linked, glucose substituted + 0.27043 L-isoleucine + 0.0079397 potassium + 0.34746 L-leucine + 0.3237 L-lysinium(1+) + 0.1135 L-methionine + 0.0079397 magnesium + 0.0079397 Mn2+ + 0.0079397 Menaquinone 8 + 0.0079397 Nicotinamide adenine dinucleotide + 0.0079397 Nicotinamide adenine dinucleotide phosphate + 0.0085871 phosphatidylethanolamine (dioctadecanoyl, n-C18:0) + 0.0085871 Phosphatidylethanolamine (14-methyl-hexadecanoyl, anteiso-C17) + 0.0085871 Phosphatidylethanolamine (15-methyl-hexadecanoyl, iso-C17) + 0.0085871 Phosphatidylglycerol (dioctadecanoyl, n-C18:0) + 0.0085871 Phosphatidylglycerol (14-methyl-hexadecanoyl, anteiso-C17) + 0.0085871 Phosphatidylglycerol (15-methyl-hexadecanoyl, iso-C17) + 0.17619 L-phenylalanine + 0.0079397 Protoheme + 0.16103 L-proline + Protein biosynthesis + 0.0079397 Putrescine + 0.0079397 Pyridoxal 5-phosphate + 0.0079397 Ubiquinone-8 + 0.0079397 Riboflavin + RNA transcription + 0.21675 L-serine + 0.0079397 Siroheme + 0.0079397 sulfate + 0.0079397 Spermidine + 0.0018061 Stearoyllipoteichoic acid (n=24), linked, unsubstituted + 0.0018061 Stearoyllipoteichoic acid (n=24), linked, N-acetyl-D-glucosamine + 0.0018061 Stearoyllipoteichoic acid (n=24), linked, D-alanine substituted + 0.0018061 Stearoyllipoteichoic acid (n=24), linked, glucose substituted + 0.0018061 minor teichoic acid (acetylgalactosamine glucose phosphate, n=30) + 0.0079397 5,6,7,8-Tetrahydrofolate + 0.0079397 Thiamine diphosphate + 0.18684 L-threonine + 0.054496 L-tryptophan + 0.11104 L-tyrosine + 0.0018061 Undecaprenyl diphosphate + 0.028225 UTP + 0.30772 L-valine + 0.0079397 Zinc => 0.0072242 Peptidoglycan polymer (n-1 subunits) + 41.257 ADP + 0.0079397 apoprotein + Produced biomass + 0.0079397 Cobinamide + 0.0079397 5,6-Dimethylbenzimidazole + 45.354 Water + 41.2491 hydrogenphosphate + 0.1849 Diphosphate